1496.3067.PATRIC.KEGGprot.bhi (csbl/cdifficile_diet_interactions): genome-scale metabolic model of an organism or community that the file does not name
File 1496.3067.PATRIC.KEGGprot.bhi.sbml in the GitHub repository csbl/cdifficile_diet_interactions.

The model has 1107 reactions, 1212 metabolites and 1201 genes. Metabolites by compartment: cytosol 1166, extracellular 46.
The model file names no subsystems; reactions are grouped by the subsystem or pathway that their identifiers have in BiGG, VMH, KEGG or MetaCyc, so a group may be only a fragment of its pathway.

Subsystems (reactions, genes):
- Reactions with no subsystem: 106, 183
- Purine metabolism: 72, 85
- Pyrimidine metabolism: 60, 60
- Exchange and demand reactions: 47, 0
- Transport: 40, 0
- Porphyrin and chlorophyll metabolism: 39, 45
- Glycolysis / Gluconeogenesis: 28, 58
- Cysteine and methionine metabolism: 26, 41
- Fatty acid biosynthesis: 25, 16
- Arginine and proline metabolism: 23, 43
- Alanine, aspartate and glutamate metabolism: 20, 39
- Glycine, serine and threonine metabolism: 20, 31
- Fructose and mannose metabolism: 19, 75
- Phenylalanine, tyrosine and tryptophan biosynthesis: 18, 24
- Pentose phosphate pathway: 16, 32
- Nicotinate and nicotinamide metabolism: 16, 19
- Amino sugar and nucleotide sugar metabolism: 16, 23
- Methane metabolism: 15, 30
- Histidine metabolism: 15, 21
- Ubiquinone and other terpenoid-quinone biosynthesis: 15, 28
- Phenylalanine metabolism: 15, 35
- Starch and sucrose metabolism: 15, 30
- One carbon pool by folate: 14, 9
- Glycerophospholipid metabolism: 14, 20
- Lysine biosynthesis: 13, 35
- Galactose metabolism: 13, 38
- Pantothenate and CoA biosynthesis: 13, 13
- Valine, leucine and isoleucine biosynthesis: 13, 8
- Folate biosynthesis: 12, 17
- Terpenoid backbone biosynthesis: 12, 14
- Biosynthesis of unsaturated fatty acids: 11, 5
- Riboflavin metabolism: 10, 14
- Tryptophan metabolism: 10, 11
- Vitamin B6 metabolism: 10, 5
- Thiamine metabolism: 9, 16
- Glyoxylate and dicarboxylate metabolism: 9, 18
- Drug metabolism - other enzymes: 9, 14
- Pyruvate metabolism: 9, 25
- Butanoate metabolism: 9, 17
- Selenocompound metabolism: 8, 25
- Fatty Acid Degradation: 8, 17
- Chloroalkane and chloroalkene degradation: 8, 11
- Pentose and glucuronate interconversions: 8, 17
- Peptidoglycan biosynthesis: 8, 10
- Propanoate metabolism: 8, 13
- Glutathione metabolism: 8, 8
- Glycerolipid metabolism: 7, 13
- Nitrogen metabolism: 7, 19
- Chlorocyclohexane and chlorobenzene degradation: 7, 3
- Streptomycin biosynthesis: 6, 17
- Toluene degradation: 6, 3
- Tyrosine metabolism: 6, 7
- Glucosinolate biosynthesis: 6, 1
- Valine, leucine and isoleucine degradation: 6, 3
- Aminobenzoate degradation: 5, 9
- Cyanoamino acid metabolism: 5, 5
- D-Glutamine and D-glutamate metabolism: 4, 5
- beta-Alanine metabolism: 4, 4
- Sulfur metabolism: 4, 5
- Phenylpropanoid biosynthesis: 4, 4
- Benzoate degradation: 4, 10
- Citrate cycle (TCA cycle): 4, 4
- Lipopolysaccharide biosynthesis: 4, 4
- Lysine degradation: 4, 4
- Monoterpenoid biosynthesis: 4, 1
- D-Arginine and D-ornithine metabolism: 4, 4
- Biotin metabolism: 3, 4
- Ascorbate and aldarate metabolism: 3, 14
- fatty acid beta-oxidation II (peroxisome): 3, 6
- Limonene and pinene degradation: 3, 4
- Taurine and hypotaurine metabolism: 3, 5
- Styrene degradation: 3, 6
- D-Alanine metabolism: 3, 7
- Fluorobenzoate degradation: 3, 2
- Lipoic acid metabolism: 3, 4
- Drug metabolism - cytochrome P450: 3, 2
- Butirosin and neomycin biosynthesis: 2, 2
- Fatty acid elongation: 2, 4
- Carbon fixation in photosynthetic organisms: 2, 8
- Sphingolipid metabolism: 2, 2
- molybdenum cofactor biosynthesis: 2, 8
- Inositol phosphate metabolism: 2, 3
- Caprolactam degradation: 2, 4
- dTDP-3-acetamido-alpha-D-fucose biosynthesis: 2, 2
- Phosphonate and phosphinate metabolism: 2, 2
- Carotenoid biosynthesis: 2, 3
- Naphthalene degradation: 2, 5
- Arachidonic acid metabolism: 2, 1
- Biosynthesis of ansamycins: 1, 6
- Steroid hormone biosynthesis: 1, 1
- trehalose degradation I (low osmolarity): 1, 5
- S-methyl-5'-thioadenosine degradation III: 1, 5
- nylon-6 oligomer degradation: 1, 1
- Steroid degradation: 1, 1
- Tropane, piperidine and pyridine alkaloid biosynthesis: 1, 2
- glycerol degradation V: 1, 3
- superpathway of (Kdo)2-lipid A biosynthesis: 1, 1
- Biosynthesis of vancomycin group antibiotics: 1, 3
- N-Glycan biosynthesis: 1, 2
- citrate lyase activation: 1, 1
- enterobacterial common antigen biosynthesis: 1, 1
- Synthesis and degradation of ketone bodies: 1, 1
- pyruvate fermentation to acetate and lactate I: 1, 5
- superpathway of cytosolic glycolysis (plants), pyruvate dehydrogenase and TCA cycle: 1, 2
- Xylene degradation: 1, 1
- Carbon fixation pathways in prokaryotes: 1, 1
- cyanate degradation: 1, 2
- Aminoacyl-tRNA biosynthesis: 1, 1
- Metabolism of xenobiotics by cytochrome P450: 1, 2
- Retinol metabolism: 1, 2
- Biosynthesis of siderophore group nonribosomal peptides: 1, 1
- acetyl-CoA fermentation to butanoate II: 1, 1
- Ether lipid metabolism: 1, 1
- L-lysine biosynthesis I: 1, 0
- nitrogen fixation I (ferredoxin): 1, 0
- L-methionine biosynthesis IV (archaea): 1, 0
- thiazole biosynthesis III (eukaryotes): 1, 0
- oleoresin monoterpene volatiles biosynthesis: 1, 0
- Bisphenol degradation: 1, 0
- iron reduction and absorption: 1, 0
- nitrate reduction I (denitrification): 1, 0
- poly(ribitol phosphate) wall teichoic acid biosynthesis I (B. subtilis): 1, 0
- nitrate reduction V (assimilatory): 1, 0
- thiazole component of thiamine diphosphate biosynthesis IV: 1, 0
- 4-aminophenol degradation: 1, 0
- ATP biosynthesis: 1, 0
- rubber biosynthesis: 1, 0
- hydrogen production I: 1, 0

Biomass reaction Biomass Reaction: 0.4 Protein biosynthesis + 0.15 RNA transcription + 0.05 DNA replication + 0.05 Lipid + 0.2 Cell Wall polymer + 0.2 Cofactor Pool + 20 H2O + 20 ATP => Biomass + 20 ADP + 20 Phosphate